Thiamine metabolism in Clostridium nexile DSM 1787
Subsystem of AGORA 1.03 Clostridium nexile DSM 1787, a genome-scale metabolic model of Clostridium nexile DSM 1787. It holds 8 reactions and 11 genes.

1. 4-amino-5-hydroxymethyl-2-methylpyrimidine synthetase
   5-amino-1-(5-phospho-D-ribosyl)imidazole + H2O → 4-Amino-5-hydroxymethyl-2-methylpyrimidine + glycolaldehyde + 0.5 O2 + phosphate  (cytosol)
   Genes: 500632.7.peg.515

2. hydroxymethylpyrimidine kinase (ATP), EC 2.7.1.49
   4-Amino-5-hydroxymethyl-2-methylpyrimidine + ATP → 4-Amino-2-methyl-5-phosphomethylpyrimidine + ADP + H+  (cytosol)
   Genes: 500632.7.peg.514 or 500632.7.peg.942

3. phosphomethylpyrimidine kinase, EC 2.7.4.7
   4-Amino-2-methyl-5-phosphomethylpyrimidine + ATP → 2-Methyl-4-amino-5-hydroxymethylpyrimidine diphosphate + ADP  (cytosol)
   Genes: 500632.7.peg.514 or 500632.7.peg.942

4. thiamine-phosphate diphosphorylase, EC 2.5.1.3
   2-Methyl-4-amino-5-hydroxymethylpyrimidine diphosphate + 4-Methyl-5-(2-phosphoethyl)-thiazole + H+ → Diphosphate + Thiamin monophosphate  (cytosol)
   Genes: 500632.7.peg.513 or 500632.7.peg.943

5. thiazole phosphate synthesis
   ATP + L-cysteine + 1-deoxy-D-xylulose 5-phosphate + L-tyrosine → 4-Hydroxy-benzyl alcohol + 4-Methyl-5-(2-phosphoethyl)-thiazole + L-alanine + AMP + CO2 + H2O + H+ + Diphosphate  (cytosol)
   Genes: 500632.7.peg.2387 or 500632.7.peg.2825 or 500632.7.peg.305

6. Thiamin Pyrophosphokinase (Ec 2.7.6.2)
   ATP + Thiamin → AMP + H+ + Thiamine diphosphate  (cytosol)
   Genes: 500632.7.peg.3394

7. thiaminase, EC 3.5.99.2
   H2O + Thiamin → 4-Amino-5-hydroxymethyl-2-methylpyrimidine + 4-Methyl-5-(2-hydroxyethyl)-thiazole + H+  (cytosol)
   Genes: 500632.7.peg.941

8. hydroxyethylthiazole kinase, EC 2.7.1.50
   4-Methyl-5-(2-hydroxyethyl)-thiazole + ATP → 4-Methyl-5-(2-phosphoethyl)-thiazole + ADP + H+  (cytosol)
   Genes: 500632.7.peg.512